Cardiolipin Biosynthesis CL(18:1(9Z)/20:2(11Z,14Z)/14:0/20:3(11Z,14Z,17Z)) (SMP0292590, PW298215)

Organism: Mus musculus
Category: Metabolite Pathway / Metabolic
Propagated by homology from PW216842

Description:
Cardiolipin (CL) is an important component of the inner mitochondrial membrane where it constitutes about 20% of the total lipid composition. It is essential for the optimal function of numerous enzymes that are involved in mitochondrial energy metabolism (Wikipedia). Cardiolipin biosynthesis occurs mainly in the mitochondria, but there also exists an alternative synthesis route for CDP-diacylglycerol that takes place in the endoplasmic reticulum. This second route may supplement this pathway. All membrane-localized enzymes are coloured dark green in the image. First, dihydroxyacetone phosphate (or glycerone phosphate) from glycolysis is used by the cytosolic enzyme glycerol-3-phosphate dehydrogenase [NAD(+)] to synthesize sn-glycerol 3-phosphate. Second, the mitochondrial outer membrane enzyme glycerol-3-phosphate acyltransferase esterifies an acyl-group to the sn-1 position of sn-glycerol 3-phosphate to form 1-acyl-sn-glycerol 3-phosphate (lysophosphatidic acid or LPA). Third, the enzyme 1-acyl-sn-glycerol-3-phosphate acyltransferase converts LPA into phosphatidic acid (PA or 1,2-diacyl-sn-glycerol 3-phosphate) by esterifying an acyl-group to the sn-2 position of the glycerol backbone. PA is then transferred to the inner mitochondrial membrane to continue cardiolipin synthesis. Fourth, magnesium-dependent phosphatidate cytidylyltransferase catalyzes the conversion of PA into CDP-diacylglycerol. Fifth, CDP-diacylglycerol--glycerol-3-phosphate 3-phosphatidyltransferase synthesizes phosphatidylglycerophosphate (PGP). Sixth, phosphatidylglycerophosphatase and protein-tyrosine phosphatase dephosphorylates PGP to form phosphatidylglycerol (PG). Last, cardiolipin synthase catalyzes the synthesis of cardiolipin by transferring a phosphatidyl group from a second CDP-diacylglycerol to PG. It requires a divalent metal cation cofactor.

Proteins:
Glycerol-3-phosphate dehydrogenase [NAD(+)], cytoplasmic (Gpd1, P13707); Glycerol-3-phosphate dehydrogenase [NAD(+)], cytoplasmic (Gpd1, Q5DTS5); 1-Acyl-sn-glycerol-3-phosphate acyltransferase epsilon (Agpat5, Q9D1E8); 1-acyl-sn-glycerol-3-phosphate acyltransferase epsilon (Agpat5, Q8CGN6); Phosphatidate cytidylyltransferase 2 (Cds2, Q99L43); Phosphatidate cytidylyltransferase 2 (Cds2, Q6NSU1); CDP-diacylglycerol--glycerol-3-phosphate 3-phosphatidyltransferase, mitochondrial (Pgs1, Q8BHF7); CDP-diacylglycerol--glycerol-3-phosphate 3-phosphatidyltransferase, mitochondrial (Pgs1, Q8R4R7); Phosphatidylglycerophosphatase and protein-tyrosine phosphatase 1 (Ptpmt1, Q66GT5); Phosphatidylglycerophosphatase and protein-tyrosine phosphatase 1 (Ptpmt1, Q9D622); Glycerol-3-phosphate acyltransferase; Cardiolipin synthase

Genes in the diagram:
Gpam, Crls1

Metabolites:
Coenzyme A; Cytidine monophosphate; Cytidine triphosphate; Dihydroxyacetone phosphate; Eicosadienoyl-CoA; Glycerol 3-phosphate; Hydrogen Ion; LysoPA(18:1(9Z)/0:0); NAD; NADH; Oleoyl-CoA; PA(18:1(9Z)/20:2(11Z,14Z)); PG(16:0/16:0); Phosphate; Pyrophosphate; Water

Reactions among these elements:
1. Dihydroxyacetone phosphate + NADH => Glycerol 3-phosphate + NAD; catalysed by Glycerol-3-phosphate dehydrogenase [NAD(+)], cytoplasmic (Gpd1)
2. Oleoyl-CoA + Glycerol 3-phosphate => Coenzyme A + LysoPA(18:1(9Z)/0:0); catalysed by Glycerol-3-phosphate acyltransferase (Gpam), glycerol-3-phosphate acyltransferase
3. LysoPA(18:1(9Z)/0:0) + Eicosadienoyl-CoA => Coenzyme A + PA(18:1(9Z)/20:2(11Z,14Z)); catalysed by 1-Acyl-sn-glycerol-3-phosphate acyltransferase epsilon

References:
PMID 3027100, PMID 3755721, PMID 3015943, PMID 1721057, PMID 16682971, PMID 16141072